One subsystem of 2014_09_11_model (marichards/methanococcus), a genome-scale metabolic model of an organism or community that the file does not name: 11 reactions and 9 genes.
The model file names no subsystems; reactions are grouped by the subsystem or pathway that their identifiers have in BiGG, VMH, KEGG or MetaCyc, so a group may be only a fragment of its pathway.

1. ATP:pantothenate 4'-phosphotransferase, EC 2.7.1.33
   ATP + PAN <=> ADP + 4-phosphopantothenate  (cytosol)
   Genes: mmp0398

2. phosphopantothenate-cysteine ligase, EC 6.3.2.5
   CTP + L-Cysteine + 4-phosphopantothenate => CMP + PPi + R-4'-Phosphopantothenoyl-L-cysteine  (cytosol)
   Genes: mmp0204 or mmp1606

3. N-[(R)-4'-Phosphopantothenoyl]-L-cysteine carboxy-lyase, EC 4.1.1.36
   H + R-4'-Phosphopantothenoyl-L-cysteine => CO2 + Phosphopantetheine  (cytosol)
   Genes: (mmp0204 or mmp1606) and (mmp0204 or mmp1606)

4. ATP:pantetheine-4'-phosphate adenylyltransferase, EC 2.7.7.3
   ATP + Phosphopantetheine <=> PPi + Dephospho-CoA  (cytosol)
   Genes: mmp1093

5. ATP:dephospho-CoA 3'-phosphotransferase, EC 2.7.1.24
   ATP + Dephospho-CoA => CoA + ADP  (cytosol)
   Genes: mmp1071 or mmp1282

6. (R)-4'-Phosphopantothenate:L-cysteine ligase, EC 6.3.2.5, 6.3.2.51
   ATP + L-Cysteine + 4-phosphopantothenate => PPi + R-4'-Phosphopantothenoyl-L-cysteine + AMP  (cytosol)
   Genes: mmp0204 or mmp1606

7. 2,3-Dihydroxy-3-methylbutanoate:NADP+ oxidoreductase (isomerizing), EC 1.1.1.86
   H + NADPH + ALCTT <=> NADP + 2_3-Dihydroxy-isovalerate  (cytosol)
   Genes: mmp0654

8. 2,3-Dihydroxy-3-methylbutanoate hydro-lyase, EC 4.2.1.9
   2_3-Dihydroxy-isovalerate => H2O + 3-Methyl-2-oxobutanoate  (cytosol)
   Genes: mmp0318

9. 5,10-Methylenetetrahydrofolate:3-methyl-2-oxobutanoate, EC 2.1.2.11
   H2O + 3-Methyl-2-oxobutanoate + 5-10-Methylenetetrahydrofolate => 2-Dehydropantoate + Tetrahydrofolate  (cytosol)

10. (R)-Pantoate:NADP+ 2-oxidoreductase, EC 1.1.1.169
   NADP + Pantoate <=> H + NADPH + 2-Dehydropantoate  (cytosol)
   Genes: mmp0672 or mmp0654

11. CoA:apo-[acyl-carrier-protein] pantetheinephosphotransferase, EC 2.7.8.-, 2.7.8.7
   CoA + apo-ACP => ACP + Adenosine_3-5-bisphosphate  (cytosol)

Genes: mmp1071, mmp1282, mmp0204, mmp1606, mmp0318, mmp0398, mmp0654, mmp1093, mmp0672

Subsystem: Pantothenate and CoA biosynthesis